One subsystem of Gut microbiome atlas model msp_0709, a genome-scale metabolic model of Firmicutes bacterium CAG:341 (metagenomic species pangenome msp_0709): 3 reactions.
The model file names no subsystems; reactions are grouped by the subsystem or pathway that their identifiers have in BiGG, VMH, KEGG or MetaCyc, so a group may be only a fragment of its pathway.

- NADPH + H+ + Oxidized glutathione => NADP + 2 GSH in the cytosol. glutathione:NADP+ oxidoreductase (EC 1.6.4.2, 1.8.1.7), no gene assigned.
- H2O + GSH <=> L-Glutamate + Cys-Gly in the cytosol. glutathione hydralase (periplasmic) (EC 2.3.2.2, 3.4.11.4), no gene assigned.
- H2O + Cys-Gly <=> Glycine + L-Cysteine in the cytosol. membrane alanyl aminopeptidase (EC 3.4.11.2, 3.4.11.1, 3.4.11.23, 3.4.13.3), no gene assigned.

Subsystem: Glutathione metabolism